1321820.5 (emmamglass/ProbioticsAndWomensHealth): Phenylalanine, tyrosine and tryptophan biosynthesis
Organism: Gemella bergeri ATCC 700627
9 reactions and 8 genes.
The model file names no subsystems; reactions are grouped by the subsystem or pathway that their identifiers have in BiGG, VMH, KEGG or MetaCyc, so a group may be only a fragment of its pathway.
The model names genes by KEGG entries, such as eic:NT01EI_3690. These are probably homologs, not this organism's own genes.

1. L-Arogenate hydro-lyase (decarboxylating), EC 4.2.1.51, 4.2.1.91
   Pretyrosine + H+ => L-Phenylalanine + H2O + CO2  (cytosol)
   Genes: eic:NT01EI_3690 or ful:C4N20_13790

2. Shikimate 5-Dehydrogenase, EC 1.1.1.25, 1.1.1.282
   Shikimate + NADP <=> 3-Dehydroshikimate + NADPH + H+  (cytosol)
   Genes: got:AXE85_06865

3. 3-DEHYDROQUINATE-DEHYDRATASE-RXN, EC 4.2.1.10
   5-Dehydroquinate <=> H2O + 3-Dehydroshikimate  (cytosol)
   Genes: got:AXE85_06860

4. Chorismate Mutase, EC 5.4.99.5
   Chorismate => Prephenate  (cytosol)
   Genes: got:AXE85_02645

5. Prephenate Dehydratase, EC 4.2.1.51, 4.2.1.91
   Prephenate + H+ => Phenylpyruvate + H2O + CO2  (cytosol)
   Genes: eic:NT01EI_3690 or ful:C4N20_13790

6. L-arogenate:2-oxoglutarate aminotransferase, EC 2.6.1.57, 2.6.1.78
   Oxaloacetate + Pretyrosine <=> L-Aspartate + Prephenate  (cytosol)
   Genes: mdv:C5Q96_00430

7. ANS, EC 4.1.3.27
   L-Glutamine + Chorismate => Pyruvate + L-Glutamate + H+ + Anthranilate  (cytosol)
   Genes: bba:Bd0234

8. ANPRT, EC 2.4.2.18
   Anthranilate + PRPP => N-5-phosphoribosyl-anthranilate + PPi + H+  (cytosol)
   Genes: daa:AKL17_1428

9. Chorismate Pyruvate-Lyase (Amino-Accepting; Anthranilate-Forming), EC 4.1.3.27
   NH3 + Chorismate => H2O + Pyruvate + H+ + Anthranilate  (cytosol)
   Genes: bba:Bd0234

Genes: eic:NT01EI_3690, ful:C4N20_13790, got:AXE85_06865, got:AXE85_06860, got:AXE85_02645, mdv:C5Q96_00430, daa:AKL17_1428, bba:Bd0234